Pathway: Fatty acid metabolism - Flavobacterium oryzicola
KEGG pathway foy01212
Organism: Flavobacterium oryzicola (Prokaryotes > Bacteria > Bacteroidota > Flavobacterium)
Genes are placed on KEGG's reference pathway by orthology. The organism may not use every step.
Only part of this genome's gene assignments is listed here.
Class: Pathway map

Reactions:
Acetyl-[acyl-carrier protein] + Malonyl-[acyl-carrier protein] => Acetoacetyl-[acp]. Acetyl-[acyl-carrier protein] + Malonyl-[acyl-carrier protein] <=> Acetoacetyl-[acp] + CO2 + Acyl-carrier protein (R04355, EC 2.3.1.179). Catalysed by 3-oxoacyl-[acyl-carrier-protein] synthase II: fabF (PQ463_18580).
Butyryl-[acp] + Malonyl-[acyl-carrier protein] => 3-Oxohexanoyl-[acp]. Butyryl-[acp] + Malonyl-[acyl-carrier protein] <=> 3-Oxohexanoyl-[acp] + CO2 + Acyl-carrier protein (R04952, EC 2.3.1.179). Catalysed by 3-oxoacyl-[acyl-carrier-protein] synthase II: fabF.
Hexanoyl-[acp] + Malonyl-[acyl-carrier protein] => 3-Oxooctanoyl-[acp]. Hexanoyl-[acp] + Malonyl-[acyl-carrier protein] <=> 3-Oxooctanoyl-[acp] + CO2 + Acyl-carrier protein (R04957, EC 2.3.1.179). Catalysed by 3-oxoacyl-[acyl-carrier-protein] synthase II: fabF.
Octanoyl-[acp] + Malonyl-[acyl-carrier protein] => 3-Oxodecanoyl-[acp]. Octanoyl-[acp] + Malonyl-[acyl-carrier protein] <=> 3-Oxodecanoyl-[acp] + CO2 + Acyl-carrier protein (R04960, EC 2.3.1.179). Catalysed by 3-oxoacyl-[acyl-carrier-protein] synthase II: fabF.
Decanoyl-[acp] + Malonyl-[acyl-carrier protein] => 3-Oxododecanoyl-[acp]. Decanoyl-[acp] + Malonyl-[acyl-carrier protein] <=> 3-Oxododecanoyl-[acp] + CO2 + Acyl-carrier protein (R04963, EC 2.3.1.179). Catalysed by 3-oxoacyl-[acyl-carrier-protein] synthase II: fabF.
Dodecanoyl-[acyl-carrier protein] + Malonyl-[acyl-carrier protein] => 3-Oxotetradecanoyl-[acp]. Dodecanoyl-[acyl-carrier protein] + Malonyl-[acyl-carrier protein] <=> 3-Oxotetradecanoyl-[acp] + CO2 + Acyl-carrier protein (R04726, EC 2.3.1.179). Catalysed by 3-oxoacyl-[acyl-carrier-protein] synthase II: fabF.
Tetradecanoyl-[acp] + Malonyl-[acyl-carrier protein] => 3-Oxohexadecanoyl-[acp]. Tetradecanoyl-[acp] + Malonyl-[acyl-carrier protein] <=> 3-Oxohexadecanoyl-[acp] + CO2 + Acyl-carrier protein (R04968, EC 2.3.1.179). Catalysed by 3-oxoacyl-[acyl-carrier-protein] synthase II: fabF.
Acetyl-CoA => Malonyl-CoA. ATP + Acetyl-CoA + HCO3- <=> ADP + Orthophosphate + Malonyl-CoA (R00742, EC 6.4.1.2). Catalysed by acetyl-CoA carboxylase, biotin carboxylase subunit: accC (PQ463_16255); acetyl-CoA carboxylase carboxyl transferase subunit beta: accD (PQ463_20225).
Hexadecanoyl-[acp] => 3-Oxostearoyl-[acp]. Hexadecanoyl-[acp] + Malonyl-[acyl-carrier protein] <=> 3-Oxostearoyl-[acp] + Acyl-carrier protein + CO2 (R07762, EC 2.3.1.179). Catalysed by 3-oxoacyl-[acyl-carrier-protein] synthase II: fabF.
